D-Alanine metabolism in an organism or community that the file does not name
Subsystem of allFastcore_output (diCenzo-GC/Tn-Core), a genome-scale metabolic model of an organism or community that the file does not name. It holds 3 reactions and 4 genes.
The model file names no subsystems; reactions are grouped by the subsystem or pathway that their identifiers have in BiGG, VMH, KEGG or MetaCyc, so a group may be only a fragment of its pathway.

1. L-Alanine racemase (rxn00283_c0), EC 5.1.1.1
   L-Alanine ⇌ D-Alanine  (cytosol)
   Genes: smc00557
   Note: PROTEIN_ASSOCIATION:alr;KEGG_RID:R00401;PROTEIN_CLASS:5.1.1.1

2. D-Alanine:2-oxoglutarate aminotransferase (rxn00849_c0), EC 2.6.1.21
   2-Oxoglutarate + D-Alanine ⇌ Pyruvate + D-Glutamate  (cytosol)
   Genes: sma0093 or smc01047
   Note: PROTEIN_ASSOCIATION:(sma0093 or smc01047);KEGG_RID:R01148;PROTEIN_CLASS:2.6.1.21

3. D-AlanineD-Alanine ligase (ADP-forming) (rxn00851_c0), EC 6.3.2.4
   ATP + 2 D-Alanine → H+ + ADP + Phosphate + Ala-Ala  (cytosol)
   Genes: smc01871
   Note: PROTEIN_ASSOCIATION:ddl;KEGG_RID:R01150;PROTEIN_CLASS:6.3.2.4

Genes: smc00557, sma0093, smc01047, smc01871